Pathway: Polyketide sugar unit biosynthesis - Geobacter sp. 60473
KEGG pathway gec00523
Organism: Geobacter sp. 60473 (Prokaryotes > Bacteria > Thermodesulfobacteriota > Geobacter)
Genes are placed on KEGG's reference pathway by orthology. The organism may not use every step.
Only part of this genome's gene assignments is listed here.
Class: Metabolism > Metabolism of terpenoids and polyketides

dTDP-L-Rha biosynthesis, Glc-1P => dTDP-L-Rha (module M00793, complete in this genome)
1) D-Glucose 1-phosphate => dTDP-glucose. dTTP + D-Glucose 1-phosphate <=> Diphosphate + dTDP-glucose (R02328, EC 2.7.7.24). Catalysed by glucose-1-phosphate thymidylyltransferase: rfbA (GEO60473_15280).
2) dTDP-glucose => dTDP-4-oxo-6-deoxy-D-glucose. dTDP-glucose <=> dTDP-4-oxo-6-deoxy-D-glucose + H2O (R06513, EC 4.2.1.46). Catalysed by dTDP-glucose 4,6-dehydratase: rfbB (GEO60473_06000).
3) dTDP-4-oxo-6-deoxy-D-glucose => dTDP-4-dehydro-beta-L-rhamnose. Reaction R06514.
4) dTDP-4-dehydro-beta-L-rhamnose => dTDP-L-rhamnose. dTDP-L-rhamnose + NADP+ <=> dTDP-4-dehydro-beta-L-rhamnose + NADPH + H+ (R02777, EC 1.1.1.133). Catalysed by dTDP-4-dehydrorhamnose reductase: rfbD (GEO60473_06010).

Modules complete in this genome
- dTDP-L-Rha biosynthesis, Glc-1P => dTDP-L-Rha (M00793)
